AGORA2 Escherichia coli O157 H7 str FRIK966: ROS detoxification
Organism: Escherichia coli O157 H7 str FRIK966
3 reactions and 8 genes.

1. Superoxide Dismutase, EC 1.15.1.1
   2 H+ + 2 superoxide → Hydrogen peroxide + O2  (cytosol)
   Genes: MBRIEC_RS0116025 or MBRIEC_RS0121450 or (MBRIEC_RS0121400 or MBRIEC_RS0119385)
   KEGG R00275; MetaNetX MNXR104498

2. hydrogen peroxide reductase (thioredoxin), EC 1.11.1.7
   Hydrogen peroxide + Reduced thioredoxin → 2 H2O + Oxidized thioredoxin  (cytosol)
   Genes: MBRIEC_RS0107265
   MetaNetX MNXR84323

3. Hydrogen-Peroxide:Hydrogen-Peroxide Oxidoreductase Ec:1.11.1.6
   2 Hydrogen peroxide → 2 H2O + O2  (cytosol)
   Genes: MBRIEC_RS0119915 or MBRIEC_RS0113545 or MBRIEC_RS0113680
   MetaNetX MNXR1045